Model Exported from COBRA Toolbox (CarolinSchulte/bacteroid-metabolism): Glycine, serine, threonine metabolism
Organism: an organism or community that the file does not name
17 reactions and 17 genes.

1. L-O-Phosphoserine phosphohydrolase (rxn00420), EC 3.1.3.3
   H2O + phosphoserine → Phosphate + L-Serine  (cytosol_0)
   Genes: RL_RS16745
   Note: SerB essential for growth on minimal media according to Wheatley e al. 2017

2. serine hydroxymethyltransferase- SHMT (rxn00692), EC 2.1.2.1
   H2O + Glycine + 5-10-Methylenetetrahydrofolate ⇌ L-Serine + Tetrahydrofolate  (cytosol_0)
   Genes: RL_RS08395
   Note: GlyA detected in bacteroid proteome; insertions cause growth defects on minimal media according to Wheatley et al. 2017

3. serine O-acetyltransferase (rxn00423), EC 2.3.1.30
   Acetyl-CoA + L-Serine → CoA + O-Acetyl-L-serine  (cytosol_0)
   Genes: RL_RS11450

4. S-aminomethyldihydrolipoylprotein:(6S)-tetrahydrofolate (rxn06600), EC 2.1.2.10
   Tetrahydrofolate + S-Aminomethyldihydrolipoylprotein → NH3 + 5-10-Methylenetetrahydrofolate + Dihydrolipolprotein  (cytosol_0)
   Genes: RL_RS13255
   Note: GcvT detected in bacteroid proteome

5. dihydrolipoylprotein:NAD+ oxidoreductase (rxn06493), EC 1.8.1.4
   NAD + Dihydrolipolprotein ⇌ NADH + H+ + Lipoylprotein  (cytosol_0)
   Genes: RL_RS11630 and RL_RS22840
   Note: LpdA1 and LpdA2 detected in bacteroid proteome; insertions in both genes cause growth defects on minimal media according to Wheatley et al. 2017

6. glycine:lipoylprotein oxidoreductase (decarboxylating and (rxn06377), EC 1.4.4.2
   Glycine + H+ + Lipoylprotein → CO2 + S-Aminomethyldihydrolipoylprotein  (cytosol_0)
   Genes: RL_RS13265
   Note: GcvP detected in bacteroid proteome

7. 3-phospho-glycerate dehydrogenase (rxn01101), EC 1.1.1.95
   NAD + 3-Phosphoglycerate ⇌ NADH + H+ + 3-Phosphonooxypyruvate  (cytosol_0)
   Genes: RL_RS20430
   Note: Protein detected in bacteroid proteome; gene essential for growth on minimal media according to Wheatley et al. 2017

8. phosphoserine aminotransferase (rxn02914), EC 2.6.1.52
   2-Oxoglutarate + phosphoserine ⇌ L-Glutamate + 3-Phosphonooxypyruvate  (cytosol_0)
   Genes: RL_RS20435
   Note: SerC detected in bacteroid proteome; gene essential for growth on minimal media according to Wheatley et al. 2017

9. homoserine dehydrogenase (rxn01301), EC 1.1.1.3
   NAD + L-Homoserine ⇌ NADH + H+ + L-Aspartate4-semialdehyde  (cytosol_0)
   Genes: RL_RS10880
   Note: Hom1 identified in bacteroid proteome; gene essential for growth on minimal media according to Wheatley et al. 2017

10. homoserine kinase (rxn01300), EC 2.7.1.39
   ATP + L-Homoserine → ADP + H+ + O-Phospho-L-homoserine  (cytosol_0)
   Genes: RL_RS05355
   Note: ThrB identified in bacteroid proteome; gene essential for growth on minimal media according to Wheatley et al. 2017

11. threonine synthase (rxn01069), EC 4.2.3.1
   H2O + O-Phospho-L-homoserine → Phosphate + L-Threonine  (cytosol_0)
   Genes: RL_RS05510
   Note: gene essential for growth on minimal media according to Wheatley et al. 2017

12. L-Threonine acetaldehyde-lyase (rxn00541), EC 4.1.2.5
   L-Threonine ⇌ Glycine + Acetaldehyde  (cytosol_0)
   Genes: RL_RS21085
   Note: LtaE detected in bacteroid proteome

13. Succinyl-CoA:glycine C-succinyl-transferase(decarboxylating) (rxn00274), EC 2.3.1.29
   Acetyl-CoA + Glycine ⇌ CoA + L-2-Amino-acetoacetate  (cytosol_0)
   Genes: RL_RS17545
   Note: Kbl detected in bacteroid proteome

14. L-Threonine:NAD+ oxidoreductase (rxn01068), EC 1.1.1.103
   NAD + L-Threonine ⇌ NADH + H+ + L-2-Amino-acetoacetate  (cytosol_0)
   Genes: RL_RS17540
   Note: Tdh detected in bacteroid proteome

15. L-2-amino-3-oxobutanoate decarboxylation (spontaneous) (rxn02666), EC 1.1.1.381
   H+ + L-2-Amino-acetoacetate → CO2 + Aminoacetone  (cytosol_0)
   Genes: none (spontaneous)

16. Aminoacetone:oxygen oxidoreductase(deaminating)(flavin-containing) (rxn01833), EC 1.4.3.21
   H2O + O2 + Aminoacetone → NH3 + H2O2 + 2-Oxopropanal  (cytosol_0)
   Genes: RL_RS15680

17. threonine dehydratase (rxn00737), EC 4.3.1.19
   L-Threonine → NH3 + 2-Oxobutyrate  (cytosol_0)
   Genes: RL_RS20910
   Note: TdcB1 detected in bacteroid proteome

Genes: RL_RS17545, RL_RS16745, RL_RS21085, RL_RS08395, RL_RS20910, RL_RS17540, RL_RS20430, RL_RS15680, RL_RS20435, RL_RS13265, RL_RS11630, RL_RS22840, RL_RS13255, RL_RS11450, RL_RS10880, RL_RS05355, RL_RS05510